A KEGG organism pathway
Organism: Clostridium novyi (Prokaryotes > Bacteria > Clostridia > Clostridium)
Genes are placed on KEGG's reference pathway by orthology. The organism may not use every step.

## Reaction sequence 1
Step 1: L-Aspartate => 4-Phospho-L-aspartate. ATP + L-Aspartate <=> ADP + 4-Phospho-L-aspartate (R00480, EC 2.7.2.4). Catalysed by aspartate kinase: NT01CX_0187, NT01CX_2128.
Step 2: 4-Phospho-L-aspartate => L-Aspartate 4-semialdehyde. L-Aspartate 4-semialdehyde + Orthophosphate + NADP+ <=> 4-Phospho-L-aspartate + NADPH + H+ (R02291, EC 1.2.1.11). Catalysed by aspartate-semialdehyde dehydrogenase: NT01CX_1747.
Step 3: L-Aspartate 4-semialdehyde => (2S,4S)-4-Hydroxy-2,3,4,5-tetrahydrodipicolinate. L-Aspartate 4-semialdehyde + Pyruvate <=> (2S,4S)-4-Hydroxy-2,3,4,5-tetrahydrodipicolinate + H2O (R10147, EC 4.3.3.7). Catalysed by 4-hydroxy-tetrahydrodipicolinate synthase: dapA (NT01CX_1746).
Step 4: (2S,4S)-4-Hydroxy-2,3,4,5-tetrahydrodipicolinate => 2,3,4,5-Tetrahydrodipicolinate. 2,3,4,5-Tetrahydrodipicolinate + NAD+ + H2O <=> (2S,4S)-4-Hydroxy-2,3,4,5-tetrahydrodipicolinate + NADH + H+ (R04198, EC 1.17.1.8). Catalysed by 4-hydroxy-tetrahydrodipicolinate reductase: dapB (NT01CX_1745). Alternatively: 2,3,4,5-Tetrahydrodipicolinate + NADP+ + H2O <=> (2S,4S)-4-Hydroxy-2,3,4,5-tetrahydrodipicolinate + NADPH + H+ (R04199, EC 1.17.1.8). Catalysed by 4-hydroxy-tetrahydrodipicolinate reductase: dapB.
Step 5: 2,3,4,5-Tetrahydrodipicolinate => N-Succinyl-2-L-amino-6-oxoheptanedioate. Succinyl-CoA + 2,3,4,5-Tetrahydrodipicolinate + H2O <=> CoA + N-Succinyl-2-L-amino-6-oxoheptanedioate (R04365, EC 2.3.1.117). Catalysed by 2,3,4,5-tetrahydropyridine-2,6-dicarboxylate N-succinyltransferase: NT01CX_1738.
Step 6: N-Succinyl-2-L-amino-6-oxoheptanedioate => N-Succinyl-LL-2,6-diaminoheptanedioate. N-Succinyl-LL-2,6-diaminoheptanedioate + 2-Oxoglutarate <=> N-Succinyl-2-L-amino-6-oxoheptanedioate + L-Glutamate (R04475, EC 2.6.1.17). Catalysed by acetylornithine/N-succinyldiaminopimelate aminotransferase: argD (NT01CX_2381).
Step 7: N-Succinyl-LL-2,6-diaminoheptanedioate => LL-2,6-Diaminoheptanedioate. N-Succinyl-LL-2,6-diaminoheptanedioate + H2O <=> Succinate + LL-2,6-Diaminoheptanedioate (R02734, EC 3.5.1.18). Catalysed by succinyl-diaminopimelate desuccinylase: NT01CX_1079.
Step 8: LL-2,6-Diaminoheptanedioate <=> meso-2,6-Diaminoheptanedioate (R02735, EC 5.1.1.7). Catalysed by diaminopimelate epimerase: dapF (NT01CX_1955).
Step 9: meso-2,6-Diaminoheptanedioate => L-Lysine. meso-2,6-Diaminoheptanedioate <=> L-Lysine + CO2 (R00451, EC 4.1.1.20). Catalysed by diaminopimelate decarboxylase: lysA (NT01CX_1352).

## Reaction sequence 2
Step 1: Glycerone phosphate <=> D-Glyceraldehyde 3-phosphate. D-Glyceraldehyde 3-phosphate <=> Glycerone phosphate (R01015, EC 5.3.1.1). Catalysed by triosephosphate isomerase (TIM): tpiA (NT01CX_1412).
Step 2: D-Glyceraldehyde 3-phosphate <=> 3-Phospho-D-glyceroyl phosphate. D-Glyceraldehyde 3-phosphate + Orthophosphate + NAD+ <=> 3-Phospho-D-glyceroyl phosphate + NADH + H+ (R01061, EC 1.2.1.12). Catalysed by glyceraldehyde 3-phosphate dehydrogenase (phosphorylating): NT01CX_1404.
Step 3: 3-Phospho-D-glyceroyl phosphate <=> 3-Phospho-D-glycerate. ATP + 3-Phospho-D-glycerate <=> ADP + 3-Phospho-D-glyceroyl phosphate (R01512, EC 2.7.2.3). Catalysed by phosphoglycerate kinase: NT01CX_1411.
Step 4: 3-Phospho-D-glycerate <=> 2-Phospho-D-glycerate. 2-Phospho-D-glycerate <=> 3-Phospho-D-glycerate (R01518, EC 5.4.2.12). Catalysed by 2,3-bisphosphoglycerate-independent phosphoglycerate mutase: gpmI (NT01CX_1413); 2,3-bisphosphoglycerate-independent phosphoglycerate mutase: apgM (NT01CX_2398).
Step 5: 2-Phospho-D-glycerate <=> Phosphoenolpyruvate. 2-Phospho-D-glycerate <=> Phosphoenolpyruvate + H2O (R00658, EC 4.2.1.11). Catalysed by enolase 1/2/3: NT01CX_1414.
Step 6: Phosphoenolpyruvate => Pyruvate. ATP + Pyruvate <=> ADP + Phosphoenolpyruvate (R00200, EC 2.7.1.40). Catalysed by pyruvate kinase: NT01CX_1298.

## Reaction sequence 3
Step 1: L-Aspartate => 4-Phospho-L-aspartate. Reaction R00480 (NT01CX_0187, NT01CX_2128), as in step 1 of reaction sequence 1.
Step 2: 4-Phospho-L-aspartate => L-Aspartate 4-semialdehyde. Reaction R02291 (NT01CX_1747), as in step 2 of reaction sequence 1.
Step 3: L-Aspartate 4-semialdehyde => L-Homoserine. L-Homoserine + NAD+ <=> L-Aspartate 4-semialdehyde + NADH + H+ (R01773, EC 1.1.1.3). Catalysed by homoserine dehydrogenase: NT01CX_0896. Alternatively: L-Homoserine + NADP+ <=> L-Aspartate 4-semialdehyde + NADPH + H+ (R01775, EC 1.1.1.3). Catalysed by homoserine dehydrogenase: NT01CX_0896.
Step 4: L-Homoserine => O-Phospho-L-homoserine. ATP + L-Homoserine <=> ADP + O-Phospho-L-homoserine (R01771, EC 2.7.1.39). Catalysed by homoserine kinase: thrB (NT01CX_0707).
Step 5: O-Phospho-L-homoserine => L-Threonine. O-Phospho-L-homoserine + H2O <=> L-Threonine + Orthophosphate (R01466, EC 4.2.3.1). Catalysed by threonine synthase: NT01CX_0897.

## Reaction sequence 4
Step 1: L-Glutamate => N-Acetyl-L-glutamate. Acetyl-CoA + L-Glutamate <=> CoA + N-Acetyl-L-glutamate (R00259, EC 2.3.1.1). Catalysed by glutamate N-acetyltransferase / amino-acid N-acetyltransferase: argJ (NT01CX_2378).
Step 2: N-Acetyl-L-glutamate => N-Acetyl-L-glutamate 5-phosphate. ATP + N-Acetyl-L-glutamate <=> ADP + N-Acetyl-L-glutamate 5-phosphate (R02649, EC 2.7.2.8). Catalysed by acetylglutamate kinase: argB (NT01CX_2380).
Step 3: N-Acetyl-L-glutamate 5-phosphate => N-Acetyl-L-glutamate 5-semialdehyde. N-Acetyl-L-glutamate 5-semialdehyde + Orthophosphate + NADP+ <=> N-Acetyl-L-glutamate 5-phosphate + NADPH + H+ (R03443, EC 1.2.1.38). Catalysed by N-acetyl-gamma-glutamyl-phosphate reductase: argC (NT01CX_2379).
Step 4: N-Acetyl-L-glutamate 5-semialdehyde => N-Acetylornithine. N-Acetylornithine + 2-Oxoglutarate <=> N-Acetyl-L-glutamate 5-semialdehyde + L-Glutamate (R02283, EC 2.6.1.11). Catalysed by acetylornithine/N-succinyldiaminopimelate aminotransferase: argD.
Step 5: N-Acetylornithine => L-Ornithine. N-Acetylornithine + L-Glutamate <=> L-Ornithine + N-Acetyl-L-glutamate (R02282, EC 2.3.1.35). Catalysed by glutamate N-acetyltransferase / amino-acid N-acetyltransferase: argJ.

## Reaction sequence 5
Step 1: D-Fructose 6-phosphate + D-Glyceraldehyde 3-phosphate <=> D-Erythrose 4-phosphate + D-Xylulose 5-phosphate (R01067, EC 2.2.1.1). Catalysed by transketolase: NT01CX_1267, NT01CX_1268.
Step 2: D-Erythrose 4-phosphate + D-Fructose 6-phosphate <=> Sedoheptulose 7-phosphate + D-Glyceraldehyde 3-phosphate. Sedoheptulose 7-phosphate + D-Glyceraldehyde 3-phosphate <=> D-Erythrose 4-phosphate + D-Fructose 6-phosphate (R08575, EC 2.2.1.2). Catalysed by transaldolase: NT01CX_0748.
Step 3: Sedoheptulose 7-phosphate + D-Glyceraldehyde 3-phosphate <=> D-Ribose 5-phosphate + D-Xylulose 5-phosphate (R01641, EC 2.2.1.1). Catalysed by transketolase: NT01CX_1267, NT01CX_1268.
Step 4: D-Xylulose 5-phosphate <=> D-Ribulose 5-phosphate. D-Ribulose 5-phosphate <=> D-Xylulose 5-phosphate (R01529, EC 5.1.3.1). Catalysed by ribulose-phosphate 3-epimerase: NT01CX_2237.
Step 5: D-Ribulose 5-phosphate <=> D-Ribose 5-phosphate. D-Ribose 5-phosphate <=> D-Ribulose 5-phosphate (R01056, EC 5.3.1.6). Catalysed by ribose 5-phosphate isomerase B: rpiB (NT01CX_0543).

## Reaction sequence 6
Step 1: Oxaloacetate + Acetyl-CoA => Citrate. Citrate + CoA <=> Acetyl-CoA + H2O + Oxaloacetate (R00351, EC 2.3.3.1). Catalysed by citrate synthase: NT01CX_0234.
Step 2: Citrate => Isocitrate. Citrate <=> cis-Aconitate + H2O (R01325, EC 4.2.1.3). Catalysed by aconitate hydratase: NT01CX_0140. Then: Isocitrate <=> cis-Aconitate + H2O (R01900, EC 4.2.1.3). Catalysed by aconitate hydratase: NT01CX_0140. Alternatively: Citrate <=> Isocitrate (R01324, EC 4.2.1.3). Catalysed by aconitate hydratase: NT01CX_0140.
Step 3: Isocitrate => 2-Oxoglutarate. Isocitrate + NAD+ <=> 2-Oxoglutarate + CO2 + NADH + H+ (R00709, EC 1.1.1.41). Catalysed by isocitrate dehydrogenase (NAD+): NT01CX_0139.

## Reaction sequence 7
Step 1: L-Glutamate => L-Glutamyl 5-phosphate. ATP + L-Glutamate <=> ADP + L-Glutamyl 5-phosphate (R00239, EC 2.7.2.11). Catalysed by glutamate 5-kinase: proB (NT01CX_0902).
Step 2: L-Glutamyl 5-phosphate => L-Glutamate 5-semialdehyde. L-Glutamate 5-semialdehyde + Orthophosphate + NADP+ <=> L-Glutamyl 5-phosphate + NADPH + H+ (R03313, EC 1.2.1.41). Catalysed by glutamate-5-semialdehyde dehydrogenase: proA (NT01CX_0901).
Step 3: L-Glutamate 5-semialdehyde => (S)-1-Pyrroline-5-carboxylate. L-Glutamate 5-semialdehyde <=> (S)-1-Pyrroline-5-carboxylate + H2O (R03314). Non-enzymatic.
Step 4: (S)-1-Pyrroline-5-carboxylate => L-Proline. L-Proline + NADP+ <=> (S)-1-Pyrroline-5-carboxylate + NADPH + H+ (R01251, EC 1.5.1.2). Catalysed by pyrroline-5-carboxylate reductase: proC (NT01CX_0903).

## Reaction sequence 8
Step 1: Carbamoyl phosphate + L-Ornithine => L-Citrulline. Carbamoyl phosphate + L-Ornithine <=> Orthophosphate + L-Citrulline (R01398, EC 2.1.3.3). Catalysed by ornithine carbamoyltransferase: argF (NT01CX_0745).
Step 2: L-Citrulline + L-Aspartate => N-(L-Arginino)succinate. ATP + L-Citrulline + L-Aspartate <=> AMP + Diphosphate + N-(L-Arginino)succinate (R01954, EC 6.3.4.5). Catalysed by argininosuccinate synthase: argG (NT01CX_0135).
Step 3: N-(L-Arginino)succinate => L-Arginine + Fumarate. N-(L-Arginino)succinate <=> Fumarate + L-Arginine (R01086, EC 4.3.2.1). Catalysed by argininosuccinate lyase: argH (NT01CX_0134).

## Reaction sequence 9
Step 1: L-Serine => O-Acetyl-L-serine. L-Serine + Acetyl-CoA <=> O-Acetyl-L-serine + CoA (R00586, EC 2.3.1.30). Catalysed by serine O-acetyltransferase: NT01CX_1391.
Step 2: O-Acetyl-L-serine + Hydrogen sulfide => L-Cysteine. O-Acetyl-L-serine + Hydrogen sulfide <=> L-Cysteine + Acetate (R00897, EC 2.5.1.47). Catalysed by cysteine synthase: cysK (NT01CX_0572).

## Reaction sequence 10
Step 1: Pyruvate => (S)-2-Acetolactate. (S)-2-Acetolactate + CO2 <=> 2 Pyruvate (R00226, EC 2.2.1.6). Catalysed by acetolactate synthase I/II/III large subunit: ilvB (NT01CX_2029).
Step 2: (S)-2-Acetolactate <=> 3-Hydroxy-3-methyl-2-oxobutanoic acid (R05071, EC 1.1.1.86). Catalysed by ketol-acid reductoisomerase: ilvC (NT01CX_2028).
Step 3: 3-Hydroxy-3-methyl-2-oxobutanoic acid => (R)-2,3-Dihydroxy-3-methylbutanoate. (R)-2,3-Dihydroxy-3-methylbutanoate + NADP+ <=> 3-Hydroxy-3-methyl-2-oxobutanoic acid + NADPH + H+ (R04440, EC 1.1.1.86). Catalysed by ketol-acid reductoisomerase: ilvC.
- Alternative to steps 2-3: (S)-2-Acetolactate => (R)-2,3-Dihydroxy-3-methylbutanoate. (R)-2,3-Dihydroxy-3-methylbutanoate + NADP+ <=> (S)-2-Acetolactate + NADPH + H+ (R04439, EC 1.1.1.86). Catalysed by ketol-acid reductoisomerase: ilvC.
Step 4: (R)-2,3-Dihydroxy-3-methylbutanoate => 3-Methyl-2-oxobutanoic acid. (R)-2,3-Dihydroxy-3-methylbutanoate <=> 3-Methyl-2-oxobutanoic acid + H2O (R04441, EC 4.2.1.9). Catalysed by dihydroxy-acid dehydratase: NT01CX_1480, ilvD (NT01CX_2027).
Step 5: 3-Methyl-2-oxobutanoic acid <=> L-Valine. L-Valine + 2-Oxoglutarate <=> 3-Methyl-2-oxobutanoic acid + L-Glutamate (R01214, EC 2.6.1.42). Catalysed by branched-chain amino acid aminotransferase: ilvE (NT01CX_0183), NT01CX_1857, ilvE (NT01CX_2030).
Step 6: New starting compound: 2-Oxobutanoate => (S)-2-Aceto-2-hydroxybutanoate. Pyruvate + 2-Oxobutanoate <=> (S)-2-Aceto-2-hydroxybutanoate + CO2 (R08648, EC 2.2.1.6). Catalysed by acetolactate synthase I/II/III large subunit: ilvB.
Step 7: (S)-2-Aceto-2-hydroxybutanoate <=> (R)-3-Hydroxy-3-methyl-2-oxopentanoate (R05069, EC 1.1.1.86). Catalysed by ketol-acid reductoisomerase: ilvC.
Step 8: (R)-3-Hydroxy-3-methyl-2-oxopentanoate => (R)-2,3-Dihydroxy-3-methylpentanoate. (R)-2,3-Dihydroxy-3-methylpentanoate + NADP+ <=> (R)-3-Hydroxy-3-methyl-2-oxopentanoate + NADPH + H+ (R05068, EC 1.1.1.86). Catalysed by ketol-acid reductoisomerase: ilvC.
Step 9: (R)-2,3-Dihydroxy-3-methylpentanoate => (S)-3-Methyl-2-oxopentanoic acid. (R)-2,3-Dihydroxy-3-methylpentanoate <=> (S)-3-Methyl-2-oxopentanoic acid + H2O (R05070, EC 4.2.1.9). Catalysed by dihydroxy-acid dehydratase: NT01CX_1480, ilvD.
Step 10: (S)-3-Methyl-2-oxopentanoic acid <=> L-Isoleucine. L-Isoleucine + 2-Oxoglutarate <=> (S)-3-Methyl-2-oxopentanoic acid + L-Glutamate (R02199, EC 2.6.1.42). Catalysed by branched-chain amino acid aminotransferase: ilvE, NT01CX_1857.

## Reaction sequence 11 (genes listed for only part of it)
Step 1: 5-Phospho-alpha-D-ribose 1-diphosphate => 1-(5-Phospho-D-ribosyl)-ATP. 1-(5-Phospho-D-ribosyl)-ATP + Diphosphate <=> ATP + 5-Phospho-alpha-D-ribose 1-diphosphate (R01071, EC 2.4.2.17). Catalysed by ATP phosphoribosyltransferase: hisG (NT01CX_1061); ATP phosphoribosyltransferase regulatory subunit: hisS (NT01CX_1060).
Step 2: 1-(5-Phospho-D-ribosyl)-ATP => Phosphoribosyl-AMP. 1-(5-Phospho-D-ribosyl)-ATP + H2O <=> Phosphoribosyl-AMP + Diphosphate (R04035, EC 3.6.1.31). Catalysed by phosphoribosyl-ATP pyrophosphohydrolase: NT01CX_1067.
Step 3: Phosphoribosyl-AMP => 5-(5-Phospho-D-ribosylaminoformimino)-1-(5-phosphoribosyl)-imidazole-4-carboxamide. Reaction R04037. No gene is listed for this step.
Step 4: 5-(5-Phospho-D-ribosylaminoformimino)-1-(5-phosphoribosyl)-imidazole-4-carboxamide <=> N-(5'-Phospho-D-1'-ribulosylformimino)-5-amino-1-(5''-phospho-D-ribosyl)-4-imidazolecarboxamide (R04640, EC 5.3.1.16). Catalysed by phosphoribosylformimino-5-aminoimidazole carboxamide ribotide isomerase: hisA (NT01CX_1065).
Step 5: N-(5'-Phospho-D-1'-ribulosylformimino)-5-amino-1-(5''-phospho-D-ribosyl)-4-imidazolecarboxamide => D-erythro-1-(Imidazol-4-yl)glycerol 3-phosphate. N-(5'-Phospho-D-1'-ribulosylformimino)-5-amino-1-(5''-phospho-D-ribosyl)-4-imidazolecarboxamide + L-Glutamine <=> D-erythro-1-(Imidazol-4-yl)glycerol 3-phosphate + 1-(5'-Phosphoribosyl)-5-amino-4-imidazolecarboxamide + L-Glutamate (R04558, EC 4.3.2.10). Catalysed by imidazole glycerol-phosphate synthase subunit HisF: hisF (NT01CX_1066).
Step 6: D-erythro-1-(Imidazol-4-yl)glycerol 3-phosphate => 3-(Imidazol-4-yl)-2-oxopropyl phosphate. D-erythro-1-(Imidazol-4-yl)glycerol 3-phosphate <=> 3-(Imidazol-4-yl)-2-oxopropyl phosphate + H2O (R03457, EC 4.2.1.19). Catalysed by imidazoleglycerol-phosphate dehydratase: NT01CX_1064.
Step 7: 3-(Imidazol-4-yl)-2-oxopropyl phosphate => L-Histidinol phosphate. L-Histidinol phosphate + 2-Oxoglutarate <=> 3-(Imidazol-4-yl)-2-oxopropyl phosphate + L-Glutamate (R03243, EC 2.6.1.9). Catalysed by histidinol-phosphate aminotransferase: hisC (NT01CX_1063).
Step 8: L-Histidinol phosphate => L-Histidinol. L-Histidinol phosphate + H2O <=> L-Histidinol + Orthophosphate (R03013, EC 3.1.3.15). Catalysed by histidinol-phosphatase (PHP family): NT01CX_0128.
Step 9: L-Histidinol => L-Histidinal. L-Histidinol + NAD+ <=> L-Histidinal + NADH + H+ (R03012, EC 1.1.1.23). Catalysed by histidinol dehydrogenase: hisD (NT01CX_1062).
Step 10: L-Histidinal => L-Histidine. L-Histidinal + H2O + NAD+ <=> L-Histidine + NADH + H+ (R01163, EC 1.1.1.23). Catalysed by histidinol dehydrogenase: hisD.

## Reaction sequence 12 (genes listed for only part of it)
Step 1: L-Aspartate => 4-Phospho-L-aspartate. Reaction R00480 (NT01CX_0187, NT01CX_2128), as in step 1 of reaction sequence 1.
Step 2: 4-Phospho-L-aspartate => L-Aspartate 4-semialdehyde. Reaction R02291 (NT01CX_1747), as in step 2 of reaction sequence 1.
Step 3: L-Aspartate 4-semialdehyde => L-Homoserine. Reaction R01773 (NT01CX_0896), as in step 3 of reaction sequence 3. Alternatively: Reaction R01775 (NT01CX_0896), as in step 3 of reaction sequence 3.
Step 4: L-Homoserine => O-Succinyl-L-homoserine. Succinyl-CoA + L-Homoserine <=> CoA + O-Succinyl-L-homoserine (R01777, EC 2.3.1.46). Catalysed by homoserine O-succinyltransferase/O-acetyltransferase: metA (NT01CX_1211).
Step 5: O-Succinyl-L-homoserine => L-Cystathionine. Reaction R03260. No gene is listed for this step.
Step 6: From the product of step 3: L-Homoserine => O-Phospho-L-homoserine. Reaction R01771 (thrB), as in step 4 of reaction sequence 3.
Step 7: O-Phospho-L-homoserine => L-Cystathionine. Reaction R13363. No gene is listed for this step.
Step 8: L-Cystathionine => L-Homocysteine. Reaction R01286. No gene is listed for this step.
Step 9: L-Homocysteine => L-Methionine. 5-Methyltetrahydrofolate + L-Homocysteine <=> Tetrahydrofolate + L-Methionine (R00946, EC 2.1.1.13). Catalysed by 5-methyltetrahydrofolate--homocysteine methyltransferase: NT01CX_2109.

## Reaction sequence 13 (genes listed for only part of it)
Step 1: Phosphoenolpyruvate + D-Erythrose 4-phosphate => 2-Dehydro-3-deoxy-D-arabino-heptonate 7-phosphate. Phosphoenolpyruvate + D-Erythrose 4-phosphate + H2O <=> 2-Dehydro-3-deoxy-D-arabino-heptonate 7-phosphate + Orthophosphate (R01826, EC 2.5.1.54). Catalysed by 3-deoxy-7-phosphoheptulonate synthase: NT01CX_0627.
Step 2: 2-Dehydro-3-deoxy-D-arabino-heptonate 7-phosphate => 3-Dehydroquinate. 2-Dehydro-3-deoxy-D-arabino-heptonate 7-phosphate <=> 3-Dehydroquinate + Orthophosphate (R03083, EC 4.2.3.4). Catalysed by 3-dehydroquinate synthase: aroB (NT01CX_0625).
Step 3: 3-Dehydroquinate => 3-Dehydroshikimate. 3-Dehydroquinate <=> 3-Dehydroshikimate + H2O (R03084, EC 4.2.1.10). Catalysed by 3-dehydroquinate dehydratase I: aroD (NT01CX_1316).
Step 4: 3-Dehydroshikimate => Shikimate. Reaction R02413. No gene is listed for this step.
Step 5: Shikimate => Shikimate 3-phosphate. ATP + Shikimate <=> ADP + Shikimate 3-phosphate (R02412, EC 2.7.1.71). Catalysed by shikimate kinase: aroK (NT01CX_0620).
Step 6: Shikimate 3-phosphate => 5-O-(1-Carboxyvinyl)-3-phosphoshikimate. Phosphoenolpyruvate + Shikimate 3-phosphate <=> Orthophosphate + 5-O-(1-Carboxyvinyl)-3-phosphoshikimate (R03460, EC 2.5.1.19). Catalysed by 3-phosphoshikimate 1-carboxyvinyltransferase: aroA (NT01CX_0624).
Step 7: 5-O-(1-Carboxyvinyl)-3-phosphoshikimate => Chorismate. 5-O-(1-Carboxyvinyl)-3-phosphoshikimate <=> Chorismate + Orthophosphate (R01714, EC 4.2.3.5). Catalysed by chorismate synthase: aroC (NT01CX_0623).

## Reaction sequence 14
Step 1: Chorismate <=> Prephenate (R01715, EC 5.4.99.5). Catalysed by chorismate mutase: NT01CX_0622; chorismate mutase: NT01CX_1681.
Step 2: Prephenate => Phenylpyruvate. Prephenate <=> Phenylpyruvate + H2O + CO2 (R01373, EC 4.2.1.51). Catalysed by prephenate dehydratase: NT01CX_0270.
Step 3: Phenylpyruvate => L-Phenylalanine. L-Phenylalanine + 2-Oxoglutarate <=> Phenylpyruvate + L-Glutamate (R00694, EC 2.6.1.1, 2.6.1.9). Catalysed by aspartate aminotransferase: NT01CX_2120, NT01CX_2121; histidinol-phosphate aminotransferase: hisC; aspartate aminotransferase: NT01CX_0284.

## Reaction sequence 15
Step 1: Chorismate => Prephenate. Reaction R01715 (NT01CX_0622, NT01CX_1681), as in step 1 of reaction sequence 14.
Step 2: Prephenate => 3-(4-Hydroxyphenyl)pyruvate. Prephenate + NAD+ <=> 3-(4-Hydroxyphenyl)pyruvate + CO2 + NADH + H+ (R01728, EC 1.3.1.12). Catalysed by prephenate dehydrogenase: NT01CX_0626.
Step 3: 3-(4-Hydroxyphenyl)pyruvate => L-Tyrosine. L-Tyrosine + 2-Oxoglutarate <=> 3-(4-Hydroxyphenyl)pyruvate + L-Glutamate (R00734, EC 2.6.1.1, 2.6.1.9). Catalysed by aspartate aminotransferase: NT01CX_2120, NT01CX_2121; histidinol-phosphate aminotransferase: hisC; aspartate aminotransferase: NT01CX_0284.

## Reaction sequence 16 (genes listed for only part of it)
Step 1: D-Ribulose 5-phosphate + Formaldehyde <=> D-arabino-Hex-3-ulose 6-phosphate. Reaction R05338. No gene is listed for this step.
Step 2: D-arabino-Hex-3-ulose 6-phosphate <=> D-Fructose 6-phosphate. Reaction R05339. No gene is listed for this step.
Step 3: D-Fructose 6-phosphate <=> D-Fructose 1,6-bisphosphate. ATP + D-Fructose 6-phosphate <=> ADP + D-Fructose 1,6-bisphosphate (R00756, EC 2.7.1.11). Catalysed by 6-phosphofructokinase 1: NT01CX_1297.
Step 4: D-Fructose 1,6-bisphosphate <=> D-Glyceraldehyde 3-phosphate. D-Fructose 1,6-bisphosphate <=> Glycerone phosphate + D-Glyceraldehyde 3-phosphate (R01068, EC 4.1.2.13). Catalysed by fructose-bisphosphate aldolase, class II: NT01CX_1380.

## Further reactions
- L-2-Amino-6-oxoheptanedioate => meso-2,6-Diaminoheptanedioate. meso-2,6-Diaminoheptanedioate + NADP+ + H2O <=> L-2-Amino-6-oxoheptanedioate + Ammonia + NADPH + H+ (R02755, EC 1.4.1.16). Catalysed by diaminopimelate dehydrogenase: NT01CX_0433.
- L-Threonine => 2-Oxobutanoate. L-Threonine <=> 2-Oxobutanoate + Ammonia (R00996, EC 4.3.1.19). Catalysed by threonine dehydratase: ilvA (NT01CX_2074).
- L-Methionine => S-Adenosyl-L-methionine. Orthophosphate + Diphosphate + S-Adenosyl-L-methionine <=> ATP + L-Methionine + H2O (R00177, EC 2.5.1.6). Catalysed by S-adenosylmethionine synthetase: metK (NT01CX_0516).
- S-Adenosyl-L-homocysteine => S-Ribosyl-L-homocysteine. S-Adenosyl-L-homocysteine + H2O <=> S-Ribosyl-L-homocysteine + Adenine (R00194, EC 3.2.2.9). Catalysed by adenosylhomocysteine nucleosidase: NT01CX_1949.
- Indoleglycerol phosphate => L-Tryptophan. L-Serine + Indoleglycerol phosphate <=> L-Tryptophan + D-Glyceraldehyde 3-phosphate + H2O (R02722, EC 4.2.1.20). Catalysed by tryptophan synthase beta chain: trpB (NT01CX_1342).
- 3-Phospho-D-glycerate <=> 3-Phosphonooxypyruvate. 3-Phospho-D-glycerate + NAD+ <=> 3-Phosphonooxypyruvate + NADH + H+ (R01513, EC 1.1.1.95). Catalysed by D-3-phosphoglycerate dehydrogenase / 2-oxoglutarate reductase: serA (NT01CX_0728).
- L-Arogenate => L-Phenylalanine. L-Arogenate <=> L-Phenylalanine + H2O + CO2 (R00691, EC 4.2.1.51). Catalysed by prephenate dehydratase: NT01CX_0270.
- D-Ribose 5-phosphate => 5-Phospho-alpha-D-ribose 1-diphosphate. ATP + D-Ribose 5-phosphate <=> AMP + 5-Phospho-alpha-D-ribose 1-diphosphate (R01049, EC 2.7.6.1). Catalysed by ribose-phosphate pyrophosphokinase: NT01CX_1015.
- Pyruvate => Oxaloacetate. ATP + Pyruvate + HCO3- <=> ADP + Orthophosphate + Oxaloacetate (R00344, EC 6.4.1.1). Catalysed by pyruvate carboxylase: NT01CX_0659.
- L-Aspartate <=> Oxaloacetate. L-Aspartate + 2-Oxoglutarate <=> Oxaloacetate + L-Glutamate (R00355, EC 2.6.1.1). Catalysed by aspartate aminotransferase: NT01CX_2120, NT01CX_2121; aspartate aminotransferase: NT01CX_0284.
- L-Aspartate => L-Asparagine. ATP + L-Aspartate + Ammonia <=> AMP + Diphosphate + L-Asparagine (R00483, EC 6.3.1.1). Catalysed by aspartate--ammonia ligase: asnA (NT01CX_1288).
- L-Glutamate => L-Glutamine. ATP + L-Glutamate + Ammonia <=> ADP + Orthophosphate + L-Glutamine (R00253, EC 6.3.1.2). Catalysed by glutamine synthetase: NT01CX_0655.
- L-Glutamine => L-Glutamate. 2 L-Glutamate + NADP+ <=> L-Glutamine + 2-Oxoglutarate + NADPH + H+ (R00114, EC 1.4.1.13). Catalysed by glutamate synthase (NADPH) small chain: gltA (NT01CX_0466).
- Glycine <=> L-Serine. 5,10-Methylenetetrahydrofolate + Glycine + H2O <=> Tetrahydrofolate + L-Serine (R00945, EC 2.1.2.1). Catalysed by glycine hydroxymethyltransferase: glyA (NT01CX_1853).
- L-Serine => Pyruvate. L-Serine <=> Pyruvate + Ammonia (R00220, EC 4.3.1.17, 4.3.1.19). Catalysed by L-serine dehydratase: sdaAA (NT01CX_1254), sdaAB (NT01CX_1255); threonine dehydratase: ilvA.
- (S)-1-Pyrroline-5-carboxylate => L-Proline. L-Proline + NAD+ <=> (S)-1-Pyrroline-5-carboxylate + NADH + H+ (R01248, EC 1.5.1.2). Catalysed by pyrroline-5-carboxylate reductase: proC.
- O-Phospho-L-serine => L-Cysteine. O-Phospho-L-serine + Hydrogen sulfide <=> L-Cysteine + Orthophosphate (R07274, EC 2.5.1.47). Catalysed by cysteine synthase: cysK.
- L-Histidinol => L-Histidine. L-Histidinol + 2 NAD+ + H2O <=> L-Histidine + 2 NADH + 2 H+ (R01158, EC 1.1.1.23). Catalysed by histidinol dehydrogenase: hisD.
- L-Leucine <=> 4-Methyl-2-oxopentanoate. L-Leucine + 2-Oxoglutarate <=> 4-Methyl-2-oxopentanoate + L-Glutamate (R01090, EC 2.6.1.42). Catalysed by branched-chain amino acid aminotransferase: ilvE, NT01CX_1857.

Name of this pathway: Biosynthesis of amino acids - Clostridium novyi
KEGG pathway cno01230
Class: Pathway map

This map presents a modular architecture of the biosynthesis pathways of twenty amino acids, which may be viewed as consisting of the core part and its extensions. The core part is the KEGG module for conversion of three-carbon compounds from glyceraldehyde-3P to pyruvate, together with the pathways around serine and glycine. This KEGG module is the most conserved one in the KEGG MODULE database and is found in almost all the completely sequenced genomes. The extensions are the pathways containing the reaction modules RM001, RM033, RM032, and RM002 for biosynthesis of branched-chain amino acids (left) and basic amino acids (bottom), and the pathways for biosynthesis of histidine and aromatic amino acids (top right). It is interesting to note that the so-called essential amino acids that cannot be synthesized in human and other organisms generally appear in these extensions. Furthermore, the bottom extension of basic amino acids appears to be most divergent containing multiple pathways for lysine biosynthesis and multiple gene sets for arginine biosynthesis.

## Modules complete in this genome
- Lysine biosynthesis, DAP dehydrogenase pathway, aspartate => lysine (M00526)
- Cysteine biosynthesis, serine => cysteine (M00021)
- Ornithine biosynthesis, glutamate => ornithine (M00028)
- Citrate cycle, first carbon oxidation, oxaloacetate => 2-oxoglutarate (M00010)
- Glycolysis, core module involving three-carbon compounds (M00002)
- PRPP biosynthesis, ribose-5P => PRPP (M00005)
- Pentose phosphate pathway, non-oxidative phase, fructose-6P => ribose-5P (M00007)
- Proline biosynthesis, glutamate => proline (M00015)
- Lysine biosynthesis, succinyl-DAP pathway, aspartate => lysine (M00016)
- Threonine biosynthesis, aspartate => homoserine => threonine (M00018)
- Arginine biosynthesis, ornithine => arginine (M00844)
